# De Novo Triacylglycerol Biosynthesis TG(18:2(9Z,12Z)/24:0/18:3(9Z,12Z,15Z)) (SMP0024196, PW025071)

Organism: Homo sapiens
Category: Metabolite Pathway / Metabolic

## Summary
A triglyceride (TG, triacylglycerol, TAG, or triacylglyceride) is an ester derived from glycerol and three fatty acids. Triglycerides are the main constituents of body fat in humans and other animals, as well as vegetable fat. They are also present in the blood to enable the bidirectional transference of adipose fat and blood glucose from the liver, and are a major component of human skin oils. (Wikipedia) De novo biosynthesis of triglycerides is also known as the phosphatidic acid pathway, and it is mainly associated with the liver and adipose tissue. All membrane-localized enzymes are coloured dark green in the image. First, dihydroxyacetone phosphate (or glycerone phosphate) from glycolysis is used by the cytosolic enzyme glycerol-3-phosphate dehydrogenase [NAD(+)] to synthesize sn-glycerol 3-phosphate. Second, the mitochondrial outer membrane enzyme glycerol-3-phosphate acyltransferase esterifies an acyl-group to the sn-1 position of sn-glycerol 3-phosphate to form 1-acyl-sn-glycerol 3-phosphate (lysophosphatidic acid or LPA). The next three steps are localized to the endoplasmic reticulum membrane. The enzyme 1-acyl-sn-glycerol-3-phosphate acyltransferase converts LPA into phosphatidic acid (1,2-diacyl-sn-glycerol 3-phosphate) by esterifying an acyl-group to the sn-2 position of the glycerol backbone. Next, magnesium-dependent phosphatidate phosphatase catalyzes the conversion of phosphatidic acid into diacylglycerol. Last, the enzyme diacylglycerol O-acyltransferase synthesizes triacylglycerol from diacylglycerol and a fatty acyl-CoA.

## Steps
1. NADH + Dihydroxyacetone phosphate + Hydrogen Ion => NAD + Glycerol 3-phosphate; catalysed by Glycerol-3-phosphate dehydrogenase [NAD(+)], cytoplasmic (GPD1)
2. Linoleoyl-CoA + Glycerol 3-phosphate => Coenzyme A + LPA(18:2(9Z,12Z)/0:0); catalysed by Glycerol-3-phosphate acyltransferase 1, mitochondrial (GPAM)
3. Tetracosanoyl-CoA + LPA(18:2(9Z,12Z)/0:0) => Coenzyme A + PA(18:2(9Z,12Z)/24:0); catalysed by 1-acyl-sn-glycerol-3-phosphate acyltransferase alpha (AGPAT1)
4. Water + PA(18:2(9Z,12Z)/24:0) => DG(18:2(9Z,12Z)/24:0/0:0) + Phosphate; catalysed by Phosphatidate phosphatase LPIN1 (LPIN1)
5. alpha-Linolenoyl-CoA + DG(18:2(9Z,12Z)/24:0/0:0) => Coenzyme A + TG(18:2(9Z,12Z)/24:0/18:3(9Z,12Z,15Z)); catalysed by Diacylglycerol O-acyltransferase 1 (DGAT1)

## Linked pathways
Glycolysis via Dihydroxyacetone phosphate

## Proteins
Glycerol-3-phosphate acyltransferase 1, mitochondrial (GPAM, Q9HCL2); Glycerol-3-phosphate dehydrogenase [NAD(+)], cytoplasmic (GPD1, P21695); 1-acyl-sn-glycerol-3-phosphate acyltransferase alpha (AGPAT1, Q99943); Diacylglycerol O-acyltransferase 1 (DGAT1, O75907); Phosphatidate phosphatase LPIN1 (LPIN1, Q14693)

## Metabolites
Coenzyme A; DG(18:2(9Z,12Z)/24:0/0:0); Dihydroxyacetone phosphate; Glycerol 3-phosphate; Hydrogen Ion; LPA(18:2(9Z,12Z)/0:0); Linoleoyl-CoA; NAD; NADH; PA(18:2(9Z,12Z)/24:0); Phosphate; TG(18:2(9Z,12Z)/24:0/18:3(9Z,12Z,15Z)); Tetracosanoyl-CoA; Water; alpha-Linolenoyl-CoA

## References
PMID 18238778, PMID 21873652, PMID 16214399, PMID 8944226, PMID 24549054, PMID 7772607, PMID 14702039, PMID 17974005